Pathway: Metabolic pathways - Mycobacterium novum (part 3 of 8)
KEGG pathway mnm01100
Organism: Mycobacterium novum (Prokaryotes > Bacteria > Actinomycetota > Mycobacterium)
Derived from the reference map by orthology, which does not show that the pathway is active here.
Only part of this genome's gene assignments is listed here.

Ergothioneine biosynthesis, bacteria, histidine => ergothioneine (module M01062, complete in this genome)
Step 2: New starting compound: L-Histidine <=> Hercynine. L-Histidine + 3 S-Adenosyl-L-methionine + H+ <=> Hercynine + 3 S-Adenosyl-L-homocysteine (R01169, EC 2.1.1.44). Catalysed by L-histidine Nalpha-methyltransferase: egtD (MNVM_22180).
Step 3: gamma-L-Glutamyl-L-cysteine + Hercynine <=> gamma-L-Glutamyl-S-(hercyn-2-yl)-L-cysteine S-oxide. Hercynine + gamma-L-Glutamyl-L-cysteine + Oxygen <=> gamma-L-Glutamyl-S-(hercyn-2-yl)-L-cysteine S-oxide + H2O (R11013, EC 1.14.99.50). Catalysed by gamma-glutamyl hercynylcysteine S-oxide synthase: egtB (MNVM_22160).
Step 4: gamma-L-Glutamyl-S-(hercyn-2-yl)-L-cysteine S-oxide <=> S-(Hercyn-2-yl)-L-cysteine S-oxide. gamma-L-Glutamyl-S-(hercyn-2-yl)-L-cysteine S-oxide + H2O <=> S-(Hercyn-2-yl)-L-cysteine S-oxide + L-Glutamate (R11021, EC 3.5.1.118). Catalysed by gamma-glutamyl hercynylcysteine S-oxide hydrolase: egtC (MNVM_22170).
Step 5: S-(Hercyn-2-yl)-L-cysteine S-oxide <=> Ergothioneine. S-(Hercyn-2-yl)-L-cysteine S-oxide + Reduced acceptor <=> Ergothioneine + Pyruvate + Ammonia + Acceptor (R11023, EC 4.4.1.36). Catalysed by hercynylcysteine S-oxide lyase: egtE (MNVM_22190).

Galactofuranan biosynthesis, decaprenyl phosphate + UDP-GlcNAc (+ dTDP-Rha/UDP-Galf) => GL-5 (module M00888, complete in this genome)
Step 1: Decaprenol phosphate + UDP-N-acetyl-D-glucosamine <=> GlcNAc-pyrophosphoryldecaprenol. UDP-N-acetyl-D-glucosamine + Decaprenol phosphate <=> UMP + GlcNAc-pyrophosphoryldecaprenol (R12075, EC 2.7.8.35). Catalysed by UDP-GlcNAc:undecaprenyl-phosphate/decaprenyl-phosphate GlcNAc-1-phosphate transferase: wecA (MNVM_05560).
Step 2: GlcNAc-pyrophosphoryldecaprenol + dTDP-L-rhamnose <=> Rhamnosyl-N-acetyl-glucosaminyl-decaprenyl diphosphate. dTDP-L-rhamnose + GlcNAc-pyrophosphoryldecaprenol <=> dTDP + Rhamnosyl-N-acetyl-glucosaminyl-decaprenyl diphosphate (R12077, EC 2.4.1.289). Catalysed by N-acetylglucosaminyl-diphospho-decaprenol L-rhamnosyltransferase: wbbL (MNVM_30530).
Step 3: Rhamnosyl-N-acetyl-glucosaminyl-decaprenyl diphosphate + UDP-alpha-D-galactofuranose <=> Glycolipid 3. UDP-alpha-D-galactofuranose + Rhamnosyl-N-acetyl-glucosaminyl-decaprenyl diphosphate <=> UDP + Glycolipid 3 (R12078, EC 2.4.1.287). Catalysed by rhamnopyranosyl-N-acetylglucosaminyl-diphospho-decaprenol beta-1,3/1,4-galactofuranosyltransferase: glfT1 (MNVM_21080).
Step 4: Glycolipid 3 <=> Glycolipid 4. UDP-alpha-D-galactofuranose + Glycolipid 3 <=> UDP + Glycolipid 4 (R12079, EC 2.4.1.287). Catalysed by rhamnopyranosyl-N-acetylglucosaminyl-diphospho-decaprenol beta-1,3/1,4-galactofuranosyltransferase: glfT1.
Step 5: Glycolipid 4 <=> Glycolipid 5. UDP-alpha-D-galactofuranose + Glycolipid 4 <=> UDP + Glycolipid 5 (R12080, EC 2.4.1.288). Catalysed by galactofuranosylgalactofuranosylrhamnosyl-N-acetylglucosaminyl-diphospho-decaprenol beta-1,5/1,6-galactofuranosyltransferase: glfT2 (MNVM_20580).

Mycolic acid biosynthesis, meromycolic acid + alpha-carboxyacyl-CoA + trehalose => TMM => TDM/mAGP/GMM (module M00887, complete in this genome)
Step 1: Very-long-chain acyl-CoA <=> Very-long-chain alpha-carboxyacyl-CoA. ATP + Very-long-chain acyl-CoA + HCO3- <=> ADP + Orthophosphate + Very-long-chain alpha-carboxyacyl-CoA (R13256, EC 6.4.1.-). Catalysed by acetyl-CoA/propionyl-CoA/long-chain acyl-CoA carboxylase, biotin carboxylase, biotin carboxyl carrier protein: MNVM_30250; propionyl-CoA/long-chain acyl-CoA carboxylase carboxyl transferase subunit: MNVM_30310.
Step 2: New starting compound: Meromycolic acid <=> Meromycoloyl-[acp Pks13]. ATP + Meromycolic acid + Acyl-carrier protein <=> AMP + Diphosphate + Meromycoloyl-[acp Pks13] (R13274, EC 6.2.1.-). Catalysed by fatty acyl-AMP ligase FadD32: fadD32 (MNVM_20660), MNVM_28120.
Step 3: Meromycoloyl-[acp Pks13] + Very-long-chain alpha-carboxyacyl-CoA + alpha,alpha-Trehalose <=> Trehalose mycolic-beta-ketoester. Reaction R13275.
Step 4: Trehalose mycolic-beta-ketoester <=> Trehalose monomycolate. Reaction R13276.
Step 5: Trehalose monomycolate <=> Trehalose dimycolate. 2 Trehalose monomycolate <=> alpha,alpha-Trehalose + Trehalose dimycolate (R13277, EC 2.3.1.122). Catalysed by diacylglycerol O-acyltransferase / trehalose O-mycolyltransferase / mycolyltransferase Ag85: fbpC (MNVM_20020), fbpA (MNVM_20620), fbpB_1 (MNVM_29820), fbpB_2 (MNVM_40800).
Step 6: From the product of step 4: Trehalose monomycolate <=> mAGP. Trehalose monomycolate + AGP <=> alpha,alpha-Trehalose + mAGP (R13278, EC 2.3.1.-). Catalysed by diacylglycerol O-acyltransferase / trehalose O-mycolyltransferase / mycolyltransferase Ag85: fbpC, fbpA, fbpB_1, fbpB_2.
Step 7: From the product of step 4: Trehalose monomycolate + D-Glucose <=> Glucose monomycolate. Trehalose monomycolate + D-Glucose <=> alpha,alpha-Trehalose + Glucose monomycolate (R13280, EC 2.3.1.-). Catalysed by diacylglycerol O-acyltransferase / trehalose O-mycolyltransferase / mycolyltransferase Ag85: fbpC, fbpA, fbpB_1, fbpB_2.

GABA (gamma-Aminobutyrate) shunt (module M00027, complete in this genome)
Step 1: L-Glutamate <=> 4-Aminobutanoate. L-Glutamate <=> 4-Aminobutanoate + CO2 (R00261, EC 4.1.1.15). Catalysed by glutamate decarboxylase: gadB.
Step 2: 4-Aminobutanoate <=> Succinate semialdehyde. 4-Aminobutanoate + 2-Oxoglutarate <=> Succinate semialdehyde + L-Glutamate (R01648, EC 2.6.1.19). Catalysed by 4-aminobutyrate aminotransferase / (S)-3-amino-2-methylpropionate transaminase / 5-aminovalerate transaminase: gabT (MNVM_36730).
Step 3: Succinate semialdehyde <=> Succinate. Succinate semialdehyde + NAD+ + H2O <=> Succinate + NADH + H+ (R00713, EC 1.2.1.16). Catalysed by succinate-semialdehyde dehydrogenase / glutarate-semialdehyde dehydrogenase: gabD1 (MNVM_16050), gabD2_2 (MNVM_24340). Alternatively: Succinate semialdehyde + NADP+ + H2O <=> Succinate + NADPH + H+ (R00714, EC 1.2.1.16, 1.2.1.79). Catalysed by succinate-semialdehyde dehydrogenase / glutarate-semialdehyde dehydrogenase: gabD1, gabD2_2.

Methionine degradation (module M00035, complete in this genome)
Step 1: L-Methionine <=> S-Adenosyl-L-methionine. Orthophosphate + Diphosphate + S-Adenosyl-L-methionine <=> ATP + L-Methionine + H2O (R00177, EC 2.5.1.6). Catalysed by S-adenosylmethionine synthetase: metK (MNVM_37480).
Step 2: S-Adenosyl-L-methionine <=> S-Adenosyl-L-homocysteine. S-Adenosyl-L-methionine + DNA cytosine <=> S-Adenosyl-L-homocysteine + 5-Methylcytosine in DNA (R04858, EC 2.1.1.37). Catalysed by DNA (cytosine-5)-methyltransferase 1: MNVM_12230.
Step 3: S-Adenosyl-L-homocysteine <=> L-Homocysteine. S-Adenosyl-L-homocysteine + H2O <=> Adenosine + L-Homocysteine (R00192, EC 3.13.2.1). Catalysed by adenosylhomocysteinase: ahcY (MNVM_30810).
Step 4: L-Serine + L-Homocysteine <=> L-Cystathionine. L-Serine + L-Homocysteine <=> L-Cystathionine + H2O (R01290, EC 4.2.1.22). Catalysed by cystathionine beta-synthase: MNVM_08140.

Adenine ribonucleotide biosynthesis, IMP => ADP,ATP (module M00049, complete in this genome)
Step 1: IMP <=> N6-(1,2-Dicarboxyethyl)-AMP. GTP + IMP + L-Aspartate <=> GDP + Orthophosphate + N6-(1,2-Dicarboxyethyl)-AMP (R01135, EC 6.3.4.4). Catalysed by adenylosuccinate synthase: purA (MNVM_14580).
Step 2: N6-(1,2-Dicarboxyethyl)-AMP <=> AMP. N6-(1,2-Dicarboxyethyl)-AMP <=> Fumarate + AMP (R01083, EC 4.3.2.2). Catalysed by adenylosuccinate lyase: purB.
Step 3: AMP <=> ADP. ATP + AMP <=> 2 ADP (R00127, EC 2.7.4.3). Catalysed by adenylate kinase: adk (MNVM_27750).
Step 4: ADP <=> ATP. ATP + NDP <=> ADP + Nucleoside triphosphate (R00331, EC 2.7.4.6). Catalysed by nucleoside-diphosphate kinase: ndk.

Assimilatory sulfate reduction, sulfate => H2S (module M00176, complete in this genome)
Step 1: Sulfate <=> Adenylyl sulfate. ATP + Sulfate <=> Diphosphate + Adenylyl sulfate (R00529, EC 2.7.7.4). Catalysed by bifunctional enzyme CysN/CysC: cysNC (MNVM_05780); sulfate adenylyltransferase subunit 2: cysD (MNVM_05790).
Step 2: Adenylyl sulfate <=> 3'-Phosphoadenylyl sulfate. ATP + Adenylyl sulfate <=> ADP + 3'-Phosphoadenylyl sulfate (R00509, EC 2.7.1.25). Catalysed by bifunctional enzyme CysN/CysC: cysNC.
Step 3: 3'-Phosphoadenylyl sulfate <=> Sulfite. Thioredoxin + 3'-Phosphoadenylyl sulfate <=> Thioredoxin disulfide + Sulfite + Adenosine 3',5'-bisphosphate (R02021, EC 1.8.4.8). Catalysed by phosphoadenosine phosphosulfate reductase: cysH (MNVM_03730).
Step 4: Sulfite <=> Hydrogen sulfide. Hydrogen sulfide + 6 Oxidized ferredoxin + 3 H2O <=> Sulfite + 6 Reduced ferredoxin + 6 H+ (R00859, EC 1.8.7.1). Catalysed by sulfite reductase (ferredoxin): MNVM_03720.

Glycine cleavage system (module M00621, complete in this genome)
Step 1: Glycine + Lipoylprotein <=> [Protein]-S8-aminomethyldihydrolipoyllysine + CO2 (R03425, EC 1.4.4.2). Catalysed by glycine cleavage system P protein (glycine dehydrogenase): gcvP (MNVM_41260).
Step 2: [Protein]-S8-aminomethyldihydrolipoyllysine + Tetrahydrofolate <=> Dihydrolipoylprotein + 5,10-Methylenetetrahydrofolate + Ammonia (R04125, EC 2.1.2.10). Catalysed by glycine cleavage system T protein (aminomethyltransferase): gcvT (MNVM_01800).
Step 3: Dihydrolipoylprotein <=> Lipoylprotein. Dihydrolipoylprotein + NAD+ <=> Lipoylprotein + NADH + H+ (R03815, EC 1.8.1.4). Catalysed by dihydrolipoyl dehydrogenase: lpdA.
Step 4: From the substrate of step 2: Glycine + Tetrahydrofolate <=> Ammonia + 5,10-Methylenetetrahydrofolate. Glycine + Tetrahydrofolate + NAD+ <=> 5,10-Methylenetetrahydrofolate + Ammonia + CO2 + NADH + H+ (R01221, EC 1.4.1.27). Catalysed by glycine cleavage system P protein (glycine dehydrogenase): gcvP; dihydrolipoyl dehydrogenase: lpdA; glycine cleavage system T protein (aminomethyltransferase): gcvT; glycine cleavage system H protein: gcvH (MNVM_41320).

Galactose degradation, Leloir pathway, galactose => alpha-D-glucose-1P (module M00632, complete in this genome)
Step 1: D-Galactose <=> alpha-D-Galactose (R10619, EC 5.1.3.3). Catalysed by aldose 1-epimerase: MNVM_14780.
Step 2: alpha-D-Galactose <=> alpha-D-Galactose 1-phosphate. ATP + alpha-D-Galactose <=> ADP + alpha-D-Galactose 1-phosphate (R01092, EC 2.7.1.6). Catalysed by galactokinase: galK (MNVM_12510).
Step 3: alpha-D-Galactose 1-phosphate + UDP-glucose <=> UDP-alpha-D-galactose + D-Glucose 1-phosphate. UDP-glucose + alpha-D-Galactose 1-phosphate <=> D-Glucose 1-phosphate + UDP-alpha-D-galactose (R00955, EC 2.7.7.12). Catalysed by UDPglucose--hexose-1-phosphate uridylyltransferase: galT (MNVM_12520).
Step 4: UDP-alpha-D-galactose <=> UDP-glucose. UDP-glucose <=> UDP-alpha-D-galactose (R00291, EC 5.1.3.2). Catalysed by UDP-glucose 4-epimerase: MNVM_13250, galE1 (MNVM_22800).

Leucine biosynthesis, 2-oxoisovalerate => 2-oxoisocaproate (module M00432, complete in this genome)
Step 1: 3-Methyl-2-oxobutanoic acid + Acetyl-CoA <=> alpha-Isopropylmalate. alpha-Isopropylmalate + CoA <=> Acetyl-CoA + 3-Methyl-2-oxobutanoic acid + H2O (R01213, EC 2.3.3.13). Catalysed by 2-isopropylmalate synthase: leuA (MNVM_22070).
Step 2: alpha-Isopropylmalate => (2R,3S)-3-Isopropylmalate. alpha-Isopropylmalate <=> 2-Isopropylmaleate + H2O (R03968, EC 4.2.1.33). Catalysed by 3-isopropylmalate/(R)-2-methylmalate dehydratase large subunit: leuC (MNVM_33590); 3-isopropylmalate/(R)-2-methylmalate dehydratase small subunit: leuD (MNVM_33600). Then: (2R,3S)-3-Isopropylmalate <=> 2-Isopropylmaleate + H2O (R04001, EC 4.2.1.33). Catalysed by 3-isopropylmalate/(R)-2-methylmalate dehydratase large subunit: leuC; 3-isopropylmalate/(R)-2-methylmalate dehydratase small subunit: leuD.
Step 3: (2R,3S)-3-Isopropylmalate <=> 4-Methyl-2-oxopentanoate. (2R,3S)-3-Isopropylmalate + NAD+ <=> (2S)-2-Isopropyl-3-oxosuccinate + NADH + H+ (R04426, EC 1.1.1.85). Catalysed by 3-isopropylmalate dehydrogenase: leuB (MNVM_33320). Then: 4-Methyl-2-oxopentanoate + CO2 <=> (2S)-2-Isopropyl-3-oxosuccinate (R01652). Non-enzymatic.

dTDP-L-Rha biosynthesis, Glc-1P => dTDP-L-Rha (module M00793, complete in this genome)
Step 1: D-Glucose 1-phosphate <=> dTDP-glucose. dTTP + D-Glucose 1-phosphate <=> Diphosphate + dTDP-glucose (R02328, EC 2.7.7.24). Catalysed by glucose-1-phosphate thymidylyltransferase: rmlA (MNVM_14940).
Step 2: dTDP-glucose <=> dTDP-4-oxo-6-deoxy-D-glucose. dTDP-glucose <=> dTDP-4-oxo-6-deoxy-D-glucose + H2O (R06513, EC 4.2.1.46). Catalysed by dTDP-glucose 4,6-dehydratase: rmlB (MNVM_27870).
Step 3: dTDP-4-oxo-6-deoxy-D-glucose <=> dTDP-4-dehydro-beta-L-rhamnose (R06514, EC 5.1.3.13). Catalysed by dTDP-4-dehydrorhamnose 3,5-epimerase: rmlC (MNVM_27860).
Step 4: dTDP-4-dehydro-beta-L-rhamnose <=> dTDP-L-rhamnose. dTDP-L-rhamnose + NADP+ <=> dTDP-4-dehydro-beta-L-rhamnose + NADPH + H+ (R02777, EC 1.1.1.133). Catalysed by dTDP-4-dehydrorhamnose reductase: rmlD (MNVM_30520).

Glycogen biosynthesis, glucose-1P => glycogen/starch (module M00854, complete in this genome)
Step 1: D-Glucose 1-phosphate <=> UDP-glucose. UTP + D-Glucose 1-phosphate <=> Diphosphate + UDP-glucose (R00289, EC 2.7.7.9). Catalysed by UTP--glucose-1-phosphate uridylyltransferase: galU (MNVM_09010).
Step 2: UDP-glucose <=> Amylose. UDP-glucose + Amylose <=> UDP + Amylose (R00292, EC 2.4.1.11). Catalysed by glycogen synthase: MNVM_32960.
Step 3: From the substrate of step 1: D-Glucose 1-phosphate <=> ADP-glucose. ATP + D-Glucose 1-phosphate <=> Diphosphate + ADP-glucose (R00948, EC 2.7.7.27). Catalysed by glucose-1-phosphate adenylyltransferase: glgC (MNVM_06450).
Step 4: ADP-glucose <=> Amylose. Reaction R02421.
Step 5: Amylose <=> Starch (R02110, EC 2.4.1.18). Catalysed by 1,4-alpha-glucan branching enzyme: MNVM_05280, glgB (MNVM_23340); 1,4-alpha-glucan branching enzyme: MNVM_32970.

Lipoic acid biosynthesis, plants and bacteria, octanoyl-ACP => dihydrolipoyl-E2/H (module M00881, complete in this genome)
Step 1: Octanoyl-[acp] <=> [Lipoyl-carrier protein E2]-N6-octanoyl-L-lysine. Octanoyl-[acp] + Lipoyl-carrier protein E2 <=> [Lipoyl-carrier protein E2]-N6-octanoyl-L-lysine + Acyl-carrier protein (R12427, EC 2.3.1.181). Catalysed by lipoyl(octanoyl) transferase: lipB (MNVM_01860).
Step 2: [Lipoyl-carrier protein E2]-N6-octanoyl-L-lysine <=> Enzyme N6-(dihydrolipoyl)lysine. [Lipoyl-carrier protein E2]-N6-octanoyl-L-lysine + [Fe-S] cluster scaffold protein carrying a [4Fe-4S]2+ cluster + 2 S-Adenosyl-L-methionine + 2 Reduced [2Fe-2S] ferredoxin + 8 H+ <=> Enzyme N6-(dihydrolipoyl)lysine + [Fe-S] cluster scaffold protein + 2 Hydrogen sulfide + 4 Fe2+ + 2 L-Methionine + 2 5'-Deoxyadenosine + 2 Oxidized [2Fe-2S] ferredoxin (R12423, EC 2.8.1.8). Catalysed by lipoyl synthase: lipA (MNVM_01870).
Step 3: From the substrate of step 1: Octanoyl-[acp] <=> [Glycine cleavage system H]-N6-octanoyl-L-lysine. Octanoyl-[acp] + Glycine cleavage system H <=> [Glycine cleavage system H]-N6-octanoyl-L-lysine + Acyl-carrier protein (R12428, EC 2.3.1.181). Catalysed by lipoyl(octanoyl) transferase: lipB.
Step 4: [Glycine cleavage system H]-N6-octanoyl-L-lysine <=> Dihydrolipoylprotein. [Glycine cleavage system H]-N6-octanoyl-L-lysine + [Fe-S] cluster scaffold protein carrying a [4Fe-4S]2+ cluster + 2 S-Adenosyl-L-methionine + 2 Reduced [2Fe-2S] ferredoxin + 8 H+ <=> Dihydrolipoylprotein + [Fe-S] cluster scaffold protein + 2 Hydrogen sulfide + 4 Fe2+ + 2 L-Methionine + 2 5'-Deoxyadenosine + 2 Oxidized [2Fe-2S] ferredoxin (R12424, EC 2.8.1.8). Catalysed by lipoyl synthase: lipA.

Serine biosynthesis, glycerate-3P => serine (module M00020, complete in this genome)
Step 1: 3-Phospho-D-glycerate <=> 3-Phosphonooxypyruvate. 3-Phospho-D-glycerate + NAD+ <=> 3-Phosphonooxypyruvate + NADH + H+ (R01513, EC 1.1.1.95). Catalysed by D-3-phosphoglycerate dehydrogenase / 2-oxoglutarate reductase: serA (MNVM_33310).
Step 2: 3-Phosphonooxypyruvate <=> O-Phospho-L-serine. O-Phospho-L-serine + 2-Oxoglutarate <=> 3-Phosphonooxypyruvate + L-Glutamate (R04173, EC 2.6.1.52). Catalysed by phosphoserine aminotransferase: serC (MNVM_10330).
Step 3: O-Phospho-L-serine <=> L-Serine. O-Phospho-L-serine + H2O <=> L-Serine + Orthophosphate (R00582, EC 3.1.3.3). Catalysed by phosphoserine phosphatase: serB (MNVM_32770).

Proline biosynthesis, glutamate => proline (module M00015, complete in this genome)
Step 1: L-Glutamate <=> L-Glutamyl 5-phosphate. ATP + L-Glutamate <=> ADP + L-Glutamyl 5-phosphate (R00239, EC 2.7.2.11). Catalysed by glutamate 5-kinase: proB (MNVM_04240).
Step 2: L-Glutamyl 5-phosphate <=> L-Glutamate 5-semialdehyde. L-Glutamate 5-semialdehyde + Orthophosphate + NADP+ <=> L-Glutamyl 5-phosphate + NADPH + H+ (R03313, EC 1.2.1.41). Catalysed by glutamate-5-semialdehyde dehydrogenase: proA (MNVM_04110).
Step 3: L-Glutamate 5-semialdehyde <=> (S)-1-Pyrroline-5-carboxylate. L-Glutamate 5-semialdehyde <=> (S)-1-Pyrroline-5-carboxylate + H2O (R03314). Non-enzymatic.
Step 4: (S)-1-Pyrroline-5-carboxylate <=> L-Proline. L-Proline + NADP+ <=> (S)-1-Pyrroline-5-carboxylate + NADPH + H+ (R01251, EC 1.5.1.2). Catalysed by pyrroline-5-carboxylate reductase: proC (MNVM_13270).

Propanoyl-CoA metabolism, propanoyl-CoA => succinyl-CoA (module M00741, complete in this genome)
Step 1: Propanoyl-CoA <=> (S)-Methylmalonyl-CoA. ATP + Propanoyl-CoA + HCO3- <=> ADP + Orthophosphate + (S)-Methylmalonyl-CoA (R01859, EC 6.4.1.3). Catalysed by acetyl-CoA/propionyl-CoA/long-chain acyl-CoA carboxylase, biotin carboxylase, biotin carboxyl carrier protein: MNVM_30250; acetyl-CoA/propionyl-CoA carboxylase carboxyl transferase subunit: accD6 (MNVM_02390); propionyl-CoA/long-chain acyl-CoA carboxylase carboxyl transferase subunit: MNVM_30310.
Step 2: (S)-Methylmalonyl-CoA <=> (R)-Methylmalonyl-CoA. (R)-Methylmalonyl-CoA <=> (S)-Methylmalonyl-CoA (R02765, EC 5.1.99.1). Catalysed by methylmalonyl-CoA/ethylmalonyl-CoA epimerase: mce (MNVM_05320).
Step 3: (R)-Methylmalonyl-CoA <=> Succinyl-CoA (R00833, EC 5.4.99.2). Catalysed by methylmalonyl-CoA mutase: mutA (MNVM_38300), MNVM_38310; methylmalonyl-CoA mutase, N-terminal domain: MNVM_11030; methylmalonyl-CoA mutase, C-terminal domain: MNVM_11020.

Dissimilatory nitrate reduction, nitrate => ammonia (module M00530, complete in this genome)
Step 1: Nitrate <=> Nitrite. Nitrite + Acceptor + H2O <=> Nitrate + Reduced acceptor (R00798, EC 1.7.99.-). Catalysed by nitrate reductase / nitrite oxidoreductase, alpha subunit: narG (MNVM_06860); nitrate reductase / nitrite oxidoreductase, beta subunit: narH (MNVM_06850); nitrate reductase gamma subunit: narI (MNVM_06830). Alternatively: Nitrate + Hydroquinone <=> Nitrite + Quinone + H2O (R09497, EC 1.7.5.1). Catalysed by nitrate reductase / nitrite oxidoreductase, alpha subunit: narG; nitrate reductase / nitrite oxidoreductase, beta subunit: narH; nitrate reductase gamma subunit: narI.
Step 2: Nitrite <=> Ammonia. Ammonia + 3 NAD+ + 2 H2O <=> Nitrite + 3 NADH + 3 H+ (R00787, EC 1.7.1.15). Catalysed by nitrite reductase (NADH) large subunit: nirB (MNVM_15830); nitrite reductase (NADH) small subunit: nirD (MNVM_15820).

Pyruvate oxidation, pyruvate => acetyl-CoA (module M00307, complete in this genome)
Step 1: Pyruvate + Thiamin diphosphate => 2-(alpha-Hydroxyethyl)thiamine diphosphate. Pyruvate + Thiamin diphosphate <=> 2-(alpha-Hydroxyethyl)thiamine diphosphate + CO2 (R00014, EC 1.2.4.1, 2.2.1.6). Catalysed by pyruvate dehydrogenase E1 component: aceE (MNVM_02330); acetolactate synthase I/II/III large subunit: ilvB_1, MNVM_10820, ilvB_2; acetolactate synthase I/III small subunit: ilvH.
Step 2: 2-(alpha-Hydroxyethyl)thiamine diphosphate + Enzyme N6-(lipoyl)lysine <=> [Dihydrolipoyllysine-residue acetyltransferase] S-acetyldihydrolipoyllysine + Thiamin diphosphate (R03270, EC 1.2.4.1). Catalysed by pyruvate dehydrogenase E1 component: aceE.
Step 3: [Dihydrolipoyllysine-residue acetyltransferase] S-acetyldihydrolipoyllysine => Acetyl-CoA + Enzyme N6-(dihydrolipoyl)lysine. Acetyl-CoA + Enzyme N6-(dihydrolipoyl)lysine <=> CoA + [Dihydrolipoyllysine-residue acetyltransferase] S-acetyldihydrolipoyllysine (R02569, EC 2.3.1.12). Catalysed by pyruvate dehydrogenase E2 component (dihydrolipoyllysine-residue acetyltransferase): MNVM_01840.
* Alternative to steps 1-3: Pyruvate <=> Acetyl-CoA. Pyruvate + CoA + NAD+ <=> Acetyl-CoA + CO2 + NADH + H+ (R00209, EC 1.2.1.104). Catalysed by pyruvate dehydrogenase E1 component: aceE; dihydrolipoyl dehydrogenase: lpdA; pyruvate dehydrogenase E2 component (dihydrolipoyllysine-residue acetyltransferase): MNVM_01840. Alternatively: 2 Reduced ferredoxin + Acetyl-CoA + CO2 + 2 H+ <=> 2 Oxidized ferredoxin + Pyruvate + CoA (R01196, EC 1.2.7.11). Catalysed by 2-oxoglutarate/2-oxoacid ferredoxin oxidoreductase subunit alpha: MNVM_04380; 2-oxoglutarate/2-oxoacid ferredoxin oxidoreductase subunit beta: MNVM_04370.
Step 4: Enzyme N6-(dihydrolipoyl)lysine <=> Enzyme N6-(lipoyl)lysine. Reaction R07618 (lpdA), as in step 6 of module M00009.

Phosphatidylethanolamine (PE) biosynthesis, PA => PS => PE (module M00093, complete in this genome)
Step 1: Phosphatidate <=> CDP-diacylglycerol. CTP + Phosphatidate <=> Diphosphate + CDP-diacylglycerol (R01799, EC 2.7.7.41). Catalysed by phosphatidate cytidylyltransferase: cdsA (MNVM_34490).
Step 2: CDP-diacylglycerol <=> Phosphatidylserine. CDP-diacylglycerol + L-Serine <=> CMP + Phosphatidylserine (R01800, EC 2.7.8.8). Catalysed by CDP-diacylglycerol---serine O-phosphatidyltransferase: pssA (MNVM_14000).
Step 3: Phosphatidylserine <=> Phosphatidylethanolamine. Phosphatidylserine <=> Phosphatidylethanolamine + CO2 (R02055, EC 4.1.1.65). Catalysed by phosphatidylserine decarboxylase: psd (MNVM_13990).

Arginine biosynthesis, ornithine => arginine (module M00844, complete in this genome)
Step 1: Carbamoyl phosphate + L-Ornithine <=> L-Citrulline. Carbamoyl phosphate + L-Ornithine <=> Orthophosphate + L-Citrulline (R01398, EC 2.1.3.3). Catalysed by ornithine carbamoyltransferase: argF (MNVM_00350).
Step 2: L-Citrulline + L-Aspartate <=> N-(L-Arginino)succinate. ATP + L-Citrulline + L-Aspartate <=> AMP + Diphosphate + N-(L-Arginino)succinate (R01954, EC 6.3.4.5). Catalysed by argininosuccinate synthase: argG (MNVM_00330).
Step 3: N-(L-Arginino)succinate <=> L-Arginine + Fumarate. N-(L-Arginino)succinate <=> Fumarate + L-Arginine (R01086, EC 4.3.2.1). Catalysed by argininosuccinate lyase: argH (MNVM_00320).

GDP-Man biosynthesis, Fru-6P => GDP-Man (module M01000, complete in this genome)
Step 1: D-Fructose 6-phosphate <=> D-Mannose 6-phosphate. D-Mannose 6-phosphate <=> D-Fructose 6-phosphate (R00772, EC 5.3.1.8). Catalysed by mannose-6-phosphate isomerase: manA (MNVM_30650).
Step 2: D-Mannose 6-phosphate <=> D-Mannose 1-phosphate (R01818, EC 5.4.2.8). Catalysed by phosphomannomutase: pmmB (MNVM_29370), manB (MNVM_30630).
Step 3: D-Mannose 1-phosphate <=> GDP-mannose. GTP + D-Mannose 1-phosphate <=> Diphosphate + GDP-mannose (R00885, EC 2.7.7.13). Catalysed by mannose-1-phosphate guanylyltransferase: rmlA2 (MNVM_30540).

Cysteine biosynthesis, serine => cysteine (module M00021, complete in this genome)
Step 1: L-Serine <=> O-Acetyl-L-serine. L-Serine + Acetyl-CoA <=> O-Acetyl-L-serine + CoA (R00586, EC 2.3.1.30). Catalysed by serine O-acetyltransferase: MNVM_02200.
Step 2: O-Acetyl-L-serine + Hydrogen sulfide <=> L-Cysteine. O-Acetyl-L-serine + Hydrogen sulfide <=> L-Cysteine + Acetate (R00897, EC 2.5.1.47). Catalysed by cysteine synthase: MNVM_02190, MNVM_22360.

Phosphate acetyltransferase-acetate kinase pathway, acetyl-CoA => acetate (module M00579, complete in this genome)
Step 1: Acetyl-CoA <=> Acetyl phosphate. Acetyl-CoA + Orthophosphate <=> CoA + Acetyl phosphate (R00230, EC 2.3.1.8). Catalysed by phosphate acetyltransferase: pta (MNVM_30420).
Step 2: Acetyl phosphate <=> Acetate. ATP + Acetate <=> ADP + Acetyl phosphate (R00315, EC 2.7.2.1). Catalysed by acetate kinase: ackA (MNVM_30430).

Meromycolic acid biosynthesis, initiation and elongation FAS II (KasA) (module M00885, partly present)
Step 1: Acetyl-CoA <=> Malonyl-CoA. ATP + Acetyl-CoA + HCO3- <=> ADP + Orthophosphate + Malonyl-CoA (R00742, EC 6.4.1.2). Catalysed by acetyl-CoA/propionyl-CoA/long-chain acyl-CoA carboxylase, biotin carboxylase, biotin carboxyl carrier protein: MNVM_30250; acetyl-CoA/propionyl-CoA carboxylase carboxyl transferase subunit: accD6.
Step 2: Malonyl-CoA + Acyl-carrier protein <=> Malonyl-[acyl-carrier protein]. Malonyl-CoA + Acyl-carrier protein <=> CoA + Malonyl-[acyl-carrier protein] (R01626, EC 2.3.1.39). Catalysed by [acyl-carrier-protein] S-malonyltransferase: fabD (MNVM_02350).
Step 3: Long-chain acyl-CoA + Malonyl-[acyl-carrier protein] => Long-chain 3-oxoacyl-[acyl-carrier protein]. Reaction R13257.
Step 4: From the product of step 2: Long-chain acyl-[acyl-carrier protein] + Malonyl-[acyl-carrier protein] => Long-chain 3-oxoacyl-[acyl-carrier protein]. Long-chain acyl-[acyl-carrier protein] + Malonyl-[acyl-carrier protein] <=> Long-chain 3-oxoacyl-[acyl-carrier protein] + CO2 + Acyl-carrier protein (R13258, EC 2.3.1.293). Catalysed by meromycolic acid 3-oxoacyl-[acyl-carrier protein] synthase I: kasA (MNVM_02370), MNVM_40280.
Step 5: Long-chain 3-oxoacyl-[acyl-carrier protein] => Long-chain (3R)-3-hydroxyacyl-[acyl-carrier protein]. Long-chain (3R)-3-hydroxyacyl-[acyl-carrier protein] + NADP+ <=> Long-chain 3-oxoacyl-[acyl-carrier protein] + NADPH + H+ (R13259, EC 1.1.1.-). Catalysed by meromycolic acid 3-oxoacyl-[acyl-carrier protein] reductase: fabG_5 (MNVM_38200).
Step 6: Long-chain (3R)-3-hydroxyacyl-[acyl-carrier protein] => Long-chain trans-2-enoyl-[acyl-carrier protein]. Long-chain (3R)-3-hydroxyacyl-[acyl-carrier protein] <=> Long-chain trans-2-enoyl-[acyl-carrier protein] + H2O (R13260, EC 4.2.1.-). Catalysed by meromycolic acid (3R)-3-hydroxyacyl-[acyl-carrier protein] dehydratase HadB: hadB (MNVM_11720); meromycolic acid (3R)-3-hydroxyacyl-[acyl-carrier protein] dehydratase HadAB: MNVM_19590.
Step 7: Long-chain trans-2-enoyl-[acyl-carrier protein] => Long-chain acyl-[acyl-carrier protein]. Long-chain acyl-[acyl-carrier protein] + NAD+ <=> Long-chain trans-2-enoyl-[acyl-carrier protein] + NADH + H+ (R13261, EC 1.3.1.118). Catalysed by meromycolic acid enoyl-[acyl-carrier protein] reductase: inhA (MNVM_38210).
Step 8: From the product of step 2: Very-long-chain acyl-[acyl-carrier protein] + Malonyl-[acyl-carrier protein] => Very-long-chain 3-oxoacyl-[acyl-carrier protein]. Very-long-chain acyl-[acyl-carrier protein] + Malonyl-[acyl-carrier protein] <=> Very-long-chain 3-oxoacyl-[acyl-carrier protein] + CO2 + Acyl-carrier protein (R13262, EC 2.3.1.293). Catalysed by meromycolic acid 3-oxoacyl-[acyl-carrier protein] synthase I: kasA, MNVM_40280.
Step 9: Very-long-chain 3-oxoacyl-[acyl-carrier protein] => Very-long-chain (3R)-3-hydroxyacyl-[acyl-carrier protein]. Very-long-chain (3R)-3-hydroxyacyl-[acyl-carrier protein] + NADP+ <=> Very-long-chain 3-oxoacyl-[acyl-carrier protein] + NADPH + H+ (R13263, EC 1.1.1.-). Catalysed by meromycolic acid 3-oxoacyl-[acyl-carrier protein] reductase: fabG_5.
Step 10: Very-long-chain (3R)-3-hydroxyacyl-[acyl-carrier protein] => Very-long-chain trans-2-enoyl-[acyl-carrier protein]. Very-long-chain (3R)-3-hydroxyacyl-[acyl-carrier protein] <=> Very-long-chain trans-2-enoyl-[acyl-carrier protein] + H2O (R13264, EC 4.2.1.-). Catalysed by meromycolic acid (3R)-3-hydroxyacyl-[acyl-carrier protein] dehydratase HadB: hadB; meromycolic acid (3R)-3-hydroxyacyl-[acyl-carrier protein] dehydratase HadAB: MNVM_19590.
Step 11: Very-long-chain trans-2-enoyl-[acyl-carrier protein] => Very-long-chain acyl-[acyl-carrier protein]. Very-long-chain acyl-[acyl-carrier protein] + NAD+ <=> Very-long-chain trans-2-enoyl-[acyl-carrier protein] + NADH + H+ (R13265, EC 1.3.1.118). Catalysed by meromycolic acid enoyl-[acyl-carrier protein] reductase: inhA.
Step 12: From the product of step 2: Ultra-long-chain mono-unsaturated acyl-[acyl-carrier protein] + Malonyl-[acyl-carrier protein] <=> Ultra-long-chain mono-unsaturated 3-oxo-fatty acyl-[acyl-carrier protein]. Ultra-long-chain mono-unsaturated acyl-[acyl-carrier protein] + Malonyl-[acyl-carrier protein] <=> Ultra-long-chain mono-unsaturated 3-oxo-fatty acyl-[acyl-carrier protein] + CO2 + Acyl-carrier protein (R13266, EC 2.3.1.293). Catalysed by meromycolic acid 3-oxoacyl-[acyl-carrier protein] synthase I: kasA, MNVM_40280.
Step 13: Ultra-long-chain mono-unsaturated 3-oxo-fatty acyl-[acyl-carrier protein] <=> Ultra-long-chain mono-unsaturated (3R)-3-hydroxyacyl-[acyl-carrier protein]. Ultra-long-chain mono-unsaturated (3R)-3-hydroxyacyl-[acyl-carrier protein] + NADP+ <=> Ultra-long-chain mono-unsaturated 3-oxo-fatty acyl-[acyl-carrier protein] + NADPH + H+ (R13267, EC 1.1.1.-). Catalysed by meromycolic acid 3-oxoacyl-[acyl-carrier protein] reductase: fabG_5.
Step 14: Ultra-long-chain mono-unsaturated (3R)-3-hydroxyacyl-[acyl-carrier protein] <=> Ultra-long-chain mono-unsaturated trans-2-enoyl-[acyl-carrier protein]. Ultra-long-chain mono-unsaturated (3R)-3-hydroxyacyl-[acyl-carrier protein] <=> Ultra-long-chain mono-unsaturated trans-2-enoyl-[acyl-carrier protein] + H2O (R13268, EC 4.2.1.-). Catalysed by meromycolic acid (3R)-3-hydroxyacyl-[acyl-carrier protein] dehydratase HadB: hadB; meromycolic acid (3R)-3-hydroxyacyl-[acyl-carrier protein] dehydratase HadAB: MNVM_19590.
Step 15: Ultra-long-chain mono-unsaturated trans-2-enoyl-[acyl-carrier protein] <=> Ultra-long-chain mono-unsaturated acyl-[acyl-carrier protein]. Ultra-long-chain mono-unsaturated acyl-[acyl-carrier protein] + NAD+ <=> Ultra-long-chain mono-unsaturated trans-2-enoyl-[acyl-carrier protein] + NADH + H+ (R13269, EC 1.3.1.118). Catalysed by meromycolic acid enoyl-[acyl-carrier protein] reductase: inhA.

Tetrahydrofolate biosynthesis, GTP => THF (module M00126, partly present)
Step 1: GTP <=> Formamidopyrimidine nucleoside triphosphate. GTP + H2O <=> Formamidopyrimidine nucleoside triphosphate (R00428, EC 3.5.4.16). Catalysed by GTP cyclohydrolase IA: folE_1 (MNVM_23000), folE_2 (MNVM_35870).
